One subsystem of AGORA2 Escherichia coli PA41, a genome-scale metabolic model of Escherichia coli PA41, version 2.01: 25 reactions and 24 genes.

reaction | equation | compartment | EC | gene rule | PMID
3-hydroxycinnamate hydroxylase | 3-hydroxycinnamic acid + H+ + NADH + O2 -> 2,3-dihydroxicinnamic acid + H2O + NAD+ | cytosol | 1.14.13.- | BF00_RS23225 | -
3-(3-hydroxy-phenyl)propionate hydroxylase | 3-(3-hydroxy-phenyl)propionate + H+ + NADH + O2 -> 3-(2,3-Dihydroxyphenyl)propanoate + H2O + NAD+ | cytosol | 1.14.13.- | BF00_RS23225 | -
Cinnamate dioxygenase | trans-Cinnamate + H+ + NADH + O2 -> cis-3-(3-carboxyethenyl)-3,5-cyclohexadiene-1,2-diol + NAD+ | cytosol | 1.14.12.19, 1.14.12.- | BF00_RS09685 or BF00_RS09680 | -
2,3-dihydroxycinnamate dehydrogenase | cis-3-(3-carboxyethenyl)-3,5-cyclohexadiene-1,2-diol + NAD+ -> 2,3-dihydroxicinnamic acid + H+ + NADH | cytosol | 1.3.1.87 | BF00_RS09670 | -
3-deoxy-D-arabino-heptulosonate 7-phosphate synthetase | D-Erythrose 4-phosphate + H2O + Phosphoenolpyruvate -> 2-Dehydro-3-deoxy-D-arabino-heptonate 7-phosphate + phosphate | cytosol | 4.1.2.15 | unknown genes and (BF00_RS14640 or BF00_RS21340 or BF00_RS09410) | -
3-dehydroquinate synthase | 2-Dehydro-3-deoxy-D-arabino-heptonate 7-phosphate -> 3-Dehydroquinate + phosphate | cytosol | 4.2.3.4 | BF00_RS05835 | -
3-dehydroquinate dehydratase, irreversible | 3-Dehydroquinate -> 3-Dehydroshikimate + H2O | cytosol | 4.2.1.10 | BF00_RS14705 | -
shikimate dehydrogenase | 3-Dehydroshikimate + H+ + NADPH <-> NADP+ + Shikimate | cytosol | 1.1.1.25 | BF00_RS06255 or BF00_RS14710 | -
shikimate kinase | ATP + Shikimate -> ADP + H+ + Shikimate 5-phosphate | cytosol | 2.7.1.71 | 1005509.3.4169_1.peg | -
3-phosphoshikimate 1-carboxyvinyltransferase | Phosphoenolpyruvate + Shikimate 5-phosphate <-> 5-O-(1-Carboxyvinyl)-3-phosphoshikimate + phosphate | cytosol | 2.5.1.19 | 1005509.3.1104_6.peg | -
chorismate synthase | 5-O-(1-Carboxyvinyl)-3-phosphoshikimate -> chorismate + phosphate | cytosol | 4.2.3.5 | 1005509.3.3056.peg | -
chorismate mutase | chorismate -> Prephenate | cytosol | 5.4.99.5 | 1005509.3.3381_10_13.peg or 1005509.3.3382_10_23.peg | -
L-arogenate:2-oxoglutarate aminotransferase | L-Arogenate + Oxaloacetate <-> L-aspartate + Prephenate | cytosol | 2.6.1.57 | 1005509.3.1124_16_21.peg or 1005509.3.1124_16_21.peg or 1005509.3.2680_20.peg or 1005509.3.4946_16.peg | -
prephenate dehydratase | H+ + Prephenate -> CO2 + H2O + keto-phenylpyruvate | cytosol | 4.2.1.51 | 1005509.3.3381_10_13.peg | -
Phenylalanine Transaminase | 2-Oxoglutarate + L-phenylalanine <-> L-glutamate + keto-phenylpyruvate | cytosol | 2.6.1.1, 2.6.1.42, 2.6.1.5, 2.6.1.57, 2.6.1.58, 2.6.1.9 | 1005509.3.1124_16_21.peg or 1005509.3.1124_16_21.peg or 1005509.3.2680_20.peg or 1005509.3.4946_16.peg | -
2-hydroxy-6-ketonona-2,4-dienedioic acid hydrolase | H2O + 2-Hydroxy-6-oxonona-2,4-diene-1,9-dioate -> H+ + 2-Oxopent-4-enoate + Succinate | cytosol | 3.7.1.- | BF00_RS23215 | -
2-oxopent-4-enoate hydratase | H2O + 2-Oxopent-4-enoate -> 4-Hydroxy-2-oxopentanoate | cytosol | 4.2.1.80 | BF00_RS23210 | -
4-hydroxy-2-oxopentanoate aldolase | 4-Hydroxy-2-oxopentanoate -> Acetaldehyde + Pyruvate | cytosol | 4.1.3.39 | BF00_RS23200 | -
2-hydroxy-6-ketononotrienedioate hydrolase | H2O + 2-hydroxy-6-ketononatrienedioate -> Fumarate + H+ + 2-Oxopent-4-enoate | cytosol | 3.7.1.14 | BF00_RS23215 | -
Melilotate 3-monooxygenase | H+ + Melilotate + NADH + O2 -> 3-(2,3-Dihydroxyphenyl)propanoate + H2O + NAD+ | cytosol | 1.14.13.4 | BF00_RS23225 | -
Phenylacetate Coenzyme A Ligase | ATP + CoA + phenylacetate -> AMP + phenylacetyl-CoA(4-) + Diphosphate | cytosol | 6.2.1.30 | - | -
predicted multicomponent oxygenase/reductase subunit for phenylacetic acid degradation | H2O + O2 + phenylacetyl-CoA(4-) -> cis-dihydrodiol derivative of phenylacetyl-CoA | cytosol | 1.14.13.149 | - | -
Beta-ketoadipyl-CoA thiolase | CoA + cis-dihydrodiol derivative of phenylacetyl-CoA + H2O -> Acetyl-CoA + 3-hydroxyadipyl-CoA | cytosol | 2.3.1.16 | - | -
Phenylpropanoate Dioxygenase | H+ + NADH + O2 + Phenylpropanoate -> cis-3-(3-carboxyethyl)-3,5-cyclohexadiene-1,2-diol + NAD+ | cytosol | 1.14.12.19 | BF00_RS09685 or BF00_RS09680 or (BF00_RS09665 and BF00_RS09675) | -
2,3-dihydroxyphenylpropionate dehydrogenase | cis-3-(3-carboxyethyl)-3,5-cyclohexadiene-1,2-diol + NAD+ -> 3-(2,3-Dihydroxyphenyl)propanoate + H+ + NADH | cytosol | 1.3.1.87 | BF00_RS09670 | -

Subsystem: Phenylalanine metabolism